Threonine and Lysine Metabolism in Escherichia coli str. K-12 substr. MG1655
Subsystem of iJO1366_ENGINEERED (hscotthinton/COBRApy-based_Metabolic_Modeling_Course), a genome-scale metabolic model of Escherichia coli str. K-12 substr. MG1655. It holds 19 reactions and 20 genes.

1. aspartate kinase (ASPK), EC 2.7.2.4
   L-Aspartate + ATP ⇌ ADP + 4-Phospho-L-aspartate  (cytoplasm)
   Genes: thrA [b0002] or metL [b3940] or lysC [b4024]

2. aspartate-semialdehyde dehydrogenase (ASAD), EC 1.2.1.11
   L-Aspartate 4-semialdehyde + Phosphate + Nicotinamide adenine dinucleotide phosphate ⇌ Nicotinamide adenine dinucleotide phosphate - reduced + H+ + 4-Phospho-L-aspartate  (cytoplasm)
   Genes: asd [b3433]

3. L-allo-threonine dehydrogenase (ATHRDHr), EC 1.1.1.381
   L-Allo-threonine + Nicotinamide adenine dinucleotide phosphate ⇌ L-2-Amino-3-oxobutanoate + H+ + Nicotinamide adenine dinucleotide phosphate - reduced  (cytoplasm)
   Genes: ydfG [b1539]

4. L-2-amino-3-oxobutanoate decarboxylation (spontaneous) (AOBUTDs), EC 1.1.1.381
   H+ + L-2-Amino-3-oxobutanoate → Aminoacetone + CO2  (cytoplasm)
   Genes: none (spontaneous)

5. aminopropanol dehydrogenase reversible (APPLDHr), EC 1.1.1.75, 2.3.1.37
   Nicotinamide adenine dinucleotide - reduced + H+ + Aminoacetone ⇌ Nicotinamide adenine dinucleotide + 1-Aminopropan-2-ol  (cytoplasm)
   Genes: gldA [b3945]

6. homoserine dehydrogenase (NADPH) (HSDy), EC 1.1.1.3
   L-Homoserine + Nicotinamide adenine dinucleotide phosphate ⇌ Nicotinamide adenine dinucleotide phosphate - reduced + H+ + L-Aspartate 4-semialdehyde  (cytoplasm)
   Genes: metL [b3940] or thrA [b0002]

7. dihydrodipicolinate synthase (DHDPS)
   L-Aspartate 4-semialdehyde + Pyruvate → 2,3-Dihydrodipicolinate + H+ + 2 H2O  (cytoplasm)
   Genes: dapA [b2478]

8. dihydrodipicolinate reductase (NADPH) (DHDPRy), EC 1.3.1.26
   Nicotinamide adenine dinucleotide phosphate - reduced + 2,3-Dihydrodipicolinate + H+ → Nicotinamide adenine dinucleotide phosphate + 2,3,4,5-Tetrahydrodipicolinate  (cytoplasm)
   Genes: dapB [b0031]

9. tetrahydrodipicolinate succinylase (THDPS), EC 2.3.1.117
   2,3,4,5-Tetrahydrodipicolinate + H2O + Succinyl-CoA → N-Succinyl-2-L-amino-6-oxoheptanedioate + Coenzyme A  (cytoplasm)
   Genes: dapD [b0166]

10. succinyldiaminopimelate transaminase (SDPTA), EC 2.6.1.17
   2-Oxoglutarate + N-Succinyl-LL-2,6-diaminoheptanedioate ⇌ N-Succinyl-2-L-amino-6-oxoheptanedioate + L-Glutamate  (cytoplasm)
   Genes: argD [b3359]

11. homoserine kinase (HSK), EC 2.7.1.39
   L-Homoserine + ATP → ADP + H+ + O-Phospho-L-homoserine  (cytoplasm)
   Genes: thrB [b0003]

12. threonine synthase (THRS), EC 4.2.3.1
   O-Phospho-L-homoserine + H2O → L-Threonine + Phosphate  (cytoplasm)
   Genes: thrC [b0004]

13. Threonine aldolase (THRAi)
   L-Threonine → Acetaldehyde + Glycine  (cytoplasm)
   Genes: glyA [b2551] or ltaE [b0870]

14. phospho-L-threonine phosphatase (periplasmic) (PTHRpp), EC 3.1.3
   L-Threonine O-3-phosphate + H2O → Phosphate + L-Threonine  (periplasm)
   Genes: aphA [b4055]

15. succinyl-diaminopimelate desuccinylase (SDPDS), EC 3.5.1.18
   N-Succinyl-LL-2,6-diaminoheptanedioate + H2O → Succinate + LL-2,6-Diaminoheptanedioate  (cytoplasm)
   Genes: dapE [b2472]

16. diaminopimelate epimerase (DAPE), EC 5.1.1.7
   LL-2,6-Diaminoheptanedioate ⇌ meso-2,6-Diaminoheptanedioate  (cytoplasm)
   Genes: dapF [b3809]

17. diaminopimelate decarboxylase (DAPDC), EC 4.1.1.20
   meso-2,6-Diaminoheptanedioate + H+ → CO2 + L-Lysine  (cytoplasm)
   Genes: lysA [b2838]

18. lysine decarboxylase (LYSDC), EC 4.1.1.18
   H+ + L-Lysine → 1,5-Diaminopentane + CO2  (cytoplasm)
   Genes: ldcC [b0186] or cadA [b4131]

19. L-allo-Threonine Aldolase (THRA2i)
   L-Allo-threonine → Acetaldehyde + Glycine  (cytoplasm)
   Genes: glyA [b2551] or ltaE [b0870]

Genes: gldA, asd, thrA, metL, lysC, ydfG, lysA, dapF, dapB, dapA, thrB, ldcC, cadA, aphA, dapE, argD, dapD, glyA, ltaE, thrC